One subsystem of Lahtvee2016 - Automatically generated model for S. cerevisiae - temp38_2 (BioModels MODEL1511100029), a genome-scale metabolic model of Saccharomyces cerevisiae: 4 reactions.

reaction | equation | compartment | EC | gene rule | PMID
Purine-nucleoside phosphorylase | adenosine + phosphate ⇌ alpha-D-ribose 1-phosphate + adenine | cytosol | 2.4.2.1 | - | -
Purine-nucleoside phosphorylase | guanosine + phosphate ⇌ alpha-D-ribose 1-phosphate + guanine | cytosol | 2.4.2.1 | - | -
NADH kinase POS5, mitochondrial | ATP + NAD(+) → ADP + NADP(+) | cytosol | 2.7.1.86 | - | -
NADP phosphatase | NADP(+) + H2O → NAD(+) + phosphate | cytosol | 3.1.2.- | - | -

Subsystem: NAD biosynthesis